Cardiolipin Biosynthesis CL(i-14:0/i-16:0/i-18:0/a-13:0) (SMP0063172, PW064131)

Organism: Homo sapiens
Category: Disease

Description
Cardiolipin (CL) is an important component of the inner mitochondrial membrane where it constitutes about 20% of the total lipid composition. It is essential for the optimal function of numerous enzymes that are involved in mitochondrial energy metabolism. (Wikipedia) Cardiolipin biosynthesis occurs mainly in the mitochondria, but there also exists an alternative synthesis route for CDP-diacylglycerol that takes place in the endoplasmic reticulum. This second route may supplement this pathway. All membrane-localized enzymes are coloured dark green in the image. First, dihydroxyacetone phosphate (or glycerone phosphate) from glycolysis is used by the cytosolic enzyme glycerol-3-phosphate dehydrogenase [NAD(+)] to synthesize sn-glycerol 3-phosphate. Second, the mitochondrial outer membrane enzyme glycerol-3-phosphate acyltransferase esterifies an acyl-group to the sn-1 position of sn-glycerol 3-phosphate to form 1-acyl-sn-glycerol 3-phosphate (lysophosphatidic acid or LPA). Third, the enzyme 1-acyl-sn-glycerol-3-phosphate acyltransferase converts LPA into phosphatidic acid (PA or 1,2-diacyl-sn-glycerol 3-phosphate) by esterifying an acyl-group to the sn-2 position of the glycerol backbone. PA is then transferred to the inner mitochondrial membrane to continue cardiolipin synthesis. Fourth, magnesium-dependent phosphatidate cytidylyltransferase catalyzes the conversion of PA into CDP-diacylglycerol. Fifth, CDP-diacylglycerol--glycerol-3-phosphate 3-phosphatidyltransferase synthesizes phosphatidylglycerophosphate (PGP). Sixth, phosphatidylglycerophosphatase and protein-tyrosine phosphatase dephosphorylates PGP to form phosphatidylglycerol (PG). Last, cardiolipin synthase catalyzes the synthesis of cardiolipin by transferring a phosphatidyl group from a second CDP-diacylglycerol to PG. It requires a divalent metal cation cofactor. Newly synthesized cardiolipins undergo remodeling, a process carried out by the enzyme tafazzin. A mutated tafazzin gene disrupts this post-synthetic remodeling and causes Barth syndrome (BTHS), an X-linked human disease (PMID: 16973164). BTHS patients seem to lack acyl specificity and consequently, many potential cardiolipin species can exist (PMID: 16226238).

Steps
1. NADH + Dihydroxyacetone phosphate + Hydrogen Ion => NAD + Glycerol 3-phosphate; enzyme: Glycerol-3-phosphate dehydrogenase [NAD(+)], cytoplasmic (GPD1)
2. Isotetradecanoyl-CoA + Glycerol 3-phosphate => Coenzyme A + LPA(i-14:0/0:0); enzyme: Glycerol-3-phosphate acyltransferase 1, mitochondrial (GPAM)
3. LPA(i-14:0/0:0) + Isohexadecanoyl-CoA => Coenzyme A + PA(i-14:0/i-16:0); enzyme: 1-acyl-sn-glycerol-3-phosphate acyltransferase epsilon (AGPAT5)
4. Cytidine triphosphate + PA(i-14:0/i-16:0) => CDP-DG(i-14:0/i-16:0) + Pyrophosphate; enzyme: Phosphatidate cytidylyltransferase 2 (CDS2); EC 2.7.7.41
5. CDP-DG(i-14:0/i-16:0) + Glycerol 3-phosphate => Cytidine monophosphate + PGP(i-14:0/i-16:0); enzyme: CDP-diacylglycerol--glycerol-3-phosphate 3-phosphatidyltransferase, mitochondrial (PGS1); EC 2.7.8.5
6. Water + PGP(i-14:0/i-16:0) => PG(i-14:0/i-16:0) + Phosphate; enzyme: Phosphatidylglycerophosphatase and protein-tyrosine phosphatase 1 (PTPMT1)
7. CDP-DG(i-18:0/a-13:0) + PG(i-14:0/i-16:0) => Cytidine monophosphate + CL(i-14:0/i-16:0/i-18:0/a-13:0); enzyme: Cardiolipin synthase (CRLS1)

Linked pathways
Glycolysis via Dihydroxyacetone phosphate

Proteins
Phosphatidate cytidylyltransferase 2 (CDS2, O95674); Cardiolipin synthase (CRLS1, Q9UJA2); CDP-diacylglycerol--glycerol-3-phosphate 3-phosphatidyltransferase, mitochondrial (PGS1, Q32NB8); Glycerol-3-phosphate acyltransferase 1, mitochondrial (GPAM, Q9HCL2); Glycerol-3-phosphate dehydrogenase [NAD(+)], cytoplasmic (GPD1, P21695); Phosphatidylglycerophosphatase and protein-tyrosine phosphatase 1 (PTPMT1, Q8WUK0); 1-acyl-sn-glycerol-3-phosphate acyltransferase epsilon (AGPAT5, Q9NUQ2)

Metabolites
CDP-DG(i-14:0/i-16:0); CDP-DG(i-18:0/a-13:0); CL(i-14:0/i-16:0/i-18:0/a-13:0); Coenzyme A; Cytidine monophosphate; Cytidine triphosphate; Dihydroxyacetone phosphate; Glycerol 3-phosphate; Hydrogen Ion; Isohexadecanoyl-CoA; Isotetradecanoyl-CoA; LPA(i-14:0/0:0); NAD; NADH; PA(i-14:0/i-16:0); PG(i-14:0/i-16:0); PGP(i-14:0/i-16:0); Phosphate; Pyrophosphate; Water

References
PMID 16678169, PMID 21173190, PMID 22409430, PMID 18238778, PMID 16460752, PMID 24549054, PMID 7772607, PMID 14702039, PMID 17974005